One subsystem of Phenylobacterium-zucineum (paromita98/RECONSTRUCTION-OF-GENOME-SCALE-METABOLIC-MODEL), a genome-scale metabolic model of Phenylobacterium zucineum: 3 reactions and 3 genes.

- L-Histidine -> NH3 + Urocanate in the cytosol. L-histidine ammonia-lyase (urocanate-forming) (EC 4.3.1.3), encoded by NC_011144_1_481992_483491.
- H2O + Urocanate -> H+ + 4-Imidazolone-5-propanoate in the cytosol. 4,5-Dihydro-4-oxo-5-imidazolepropanoate hydro-lyase (EC 4.2.1.49), encoded by NC_011144_1_484327_485991.
- H+ + H2O + 4-Imidazolone-5-propanoate -> N-Formimino-L-glutamate in the cytosol. 4-imidazolone-5-propanoate amidohydrolase (EC 3.5.2.7), encoded by NC_011144_1_480814_481983.

Subsystem: L-histidine degradation I